One subsystem of 871324.0 (lanl/friendlyNets), a genome-scale metabolic model of Bacteroides stercorirosoris: 9 reactions and 5 genes.
The model file names no subsystems; reactions are grouped by the subsystem or pathway that their identifiers have in BiGG, VMH, KEGG or MetaCyc, so a group may be only a fragment of its pathway.

1. ATP:pantothenate 4'-phosphotransferase, EC 2.7.1.33
   PAN + ATP => 4-phosphopantothenate + ADP + H+  (cytosol)
   Genes: WP_117988341.1 or WP_025832530.1

2. ATP:pantothenate 4'-phosphotransferase, EC 2.7.1.33
   N-Pantothenoylcysteine + ATP => (R)-4'-Phosphopantothenoyl-L-cysteine + ADP + H+  (cytosol)
   Genes: WP_025832530.1

3. ATP:pantothenate 4'-phosphotransferase, EC 2.7.1.33, 2.7.1.34
   Pantetheine + ATP => ADP + H+ + Phosphopantetheine  (cytosol)
   Genes: WP_025832530.1 or WP_117988341.1

4. ATP:pantetheine-4'-phosphate adenylyltransferase, EC 2.7.7.3
   Phosphopantetheine + ATP => PPi + Dephospho-CoA  (cytosol)
   Genes: WP_117986255.1

5. ATP:dephospho-CoA 3'-phosphotransferase, EC 2.7.1.24
   Dephospho-CoA + ATP => ADP + CoA + H+  (cytosol)
   Genes: WP_117988092.1

6. CoA:apo-[acyl-carrier-protein] pantetheinephosphotransferase, EC 2.7.8.-, 2.7.8.7
   CoA + apo-ACP => Adenosine 3-5-bisphosphate + ACP  (cytosol)

7. 2,3-Dihydroxy-3-methylbutanoate:NADP+ oxidoreductase (isomerizing), EC 1.1.1.86
   NADPH + H+ + ALCTT => NADP + 2,3-Dihydroxy-isovalerate  (cytosol)

8. 2,3-Dihydroxy-3-methylbutanoate hydro-lyase, EC 4.2.1.9
   2,3-Dihydroxy-isovalerate => H2O + 3-Methyl-2-oxobutanoate  (cytosol)

9. 5,10-Methylenetetrahydrofolate:3-methyl-2-oxobutanoate hydroxymethyltransferase, EC 2.1.2.11
   H2O + 3-Methyl-2-oxobutanoate + 5-10-Methylenetetrahydrofolate <=> 2-Dehydropantoate + Tetrahydrofolate  (cytosol)
   Genes: WP_025835835.1

Subsystem: Pantothenate and CoA biosynthesis